2702.96 (emmamglass/bacterialvaginosis_interactions): Porphyrin and chlorophyll metabolism
Organism: Gardnerella vaginalis
11 reactions and 10 genes.
The model file names no subsystems; reactions are grouped by the subsystem or pathway that their identifiers have in BiGG, VMH, KEGG or MetaCyc, so a group may be only a fragment of its pathway.
The model names genes by KEGG entries, such as ckp:ckrop_1905. These are probably homologs, not this organism's own genes.

1. (S)-4-Amino-5-oxopentanoate 4,5-aminomutase, EC 5.4.3.8
   L-Glutamate1-semialdehyde <-> 5-Aminolevulinate  (cytosol)
   Genes: ckp:ckrop_1905

2. CobT, EC 2.4.2.21
   Dimethylbenzimidazole + Nicotinate ribonucleotide <-> Niacin + alpha-Ribazole 5'-phosphate + H+  (cytosol)
   Genes: bpsa:BBU_1201 or bpl:BURPS1106A_1037

3. precorrin-8X methylmutase, EC 5.4.1.2, 5.4.99.60
   Cobalt-precorrin 8 <-> Cobyrinate + H+  (cytosol)
   Genes: oni:Osc7112_1118

4. Precorrin 8X 11,12-methylmutase, EC 5.4.1.2, 5.4.99.61
   Precorrin 8 + 3 H+ <-> Hydrogenobyrinate  (cytosol)
   Genes: oni:Osc7112_1118

5. Coproporphyrinogen-Iii:S-Adenosyl-L-Methionine Oxidoreductase(Decarboxylating), EC 1.3.98.3, 1.3.99.22
   CoproporphyrinogenIII + 2 S-Adenosyl-L-methionine <-> ProtoporphyrinogenIX + 2 5'-Deoxyadenosine + 2 CO2 + 2 L-Methionine  (cytosol)
   Genes: dfo:Dform_00671

6. Protoporphyrinogen Oxidase, EC 1.3.3.4
   3 O2 + ProtoporphyrinogenIX <-> 3 H2O2 + Protoporphyrin  (cytosol)

7. Magnesium-protoporphyrin IX chelatase, EC 6.6.1.1
   Mg + Protoporphyrin + H2O + ATP <-> Mg-protoporphyrin IX + ADP + Phosphate + 3 H+  (cytosol)
   Genes: mka:MK0192

8. Anaerobic Cobalt Chelatase, EC 4.99.1.3
   Co2+ + Sirohydrochlorin <-> Cobalt-precorrin 2 + 2 H+  (cytosol)
   Genes: kal:KALB_1452

9. adenosylcobyric acid synthase (glutamine-hydrolysing), EC 6.3.5.10
   Adenosyl cobyrinate diamide + 4 H2O + 4 ATP + 4 L-Glutamine <-> Adenosylcobyric acid + 4 ADP + 4 Phosphate + 4 L-Glutamate + 4 H+  (cytosol)
   Genes: pseh:XF36_07870

10. Ferroxidase, Iron Ii:Oxygen Oxidoreductase, EC 1.16.3.1
   4 Fe2+ + O2 + 4 H+ <-> 4 fe3 + 2 H2O  (cytosol)
   Genes: cnc:CNE_1c21530

11. S-Adenosyl-L-Methionine:Cobalt-Precorrin-5B (C1)-Methyltransferase, EC 2.1.1.195
   Cobalt-precorrin 5B + S-Adenosyl-L-methionine <-> Cobalt-precorrin 6 + S-Adenosyl-homocysteine + H+  (cytosol)
   Genes: pth:PTH_0951

Genes: mka:MK0192, ckp:ckrop_1905, bpsa:BBU_1201, bpl:BURPS1106A_1037, oni:Osc7112_1118, dfo:Dform_00671, kal:KALB_1452, pseh:XF36_07870, cnc:CNE_1c21530, pth:PTH_0951